# Biosynthesis of secondary metabolites - Pseudofrankia inefficax (part 2 of 3)
KEGG pathway fri01110
Organism: Pseudofrankia inefficax (Prokaryotes > Bacteria > Actinomycetota > Pseudofrankia)
Genes are placed on KEGG's reference pathway by orthology. The organism may not use every step.

## Ubiquinone biosynthesis, prokaryotes, chorismate (+ polyprenyl-PP) => ubiquinol (module M00117, partly present)
(3) 4-Hydroxy-3-polyprenylbenzoate <=> 2-Polyprenylphenol. 2-Polyprenylphenol + CO2 <=> 4-Hydroxy-3-polyprenylbenzoate (R04985, EC 4.1.1.98). Catalysed by 4-hydroxy-3-polyprenylbenzoate decarboxylase: FraEuI1c_6295; flavin prenyltransferase: FraEuI1c_6293.
(4) 2-Polyprenylphenol <=> 2-Polyprenyl-6-hydroxyphenol. Reaction R08768. No gene is listed for this step.
(5) 2-Polyprenyl-6-hydroxyphenol <=> 2-Polyprenyl-6-methoxyphenol. 2-Polyprenyl-6-hydroxyphenol + S-Adenosyl-L-methionine <=> 2-Polyprenyl-6-methoxyphenol + S-Adenosyl-L-homocysteine (R08769, EC 2.1.1.222). Catalysed by 2-polyprenyl-6-hydroxyphenyl methylase / 3-demethylubiquinone-9 3-methyltransferase: FraEuI1c_3917.
(6) 2-Polyprenyl-6-methoxyphenol <=> 2-Methoxy-6-all-trans-polyprenyl-1,4-benzoquinol. Reaction R12658. No gene is listed for this step.
(7) 2-Methoxy-6-all-trans-polyprenyl-1,4-benzoquinol <=> 5-Methoxy-2-methyl-3-(all-trans-polyprenyl)benzene-1,4-diol. S-Adenosyl-L-methionine + 2-Methoxy-6-all-trans-polyprenyl-1,4-benzoquinol <=> S-Adenosyl-L-homocysteine + 5-Methoxy-2-methyl-3-(all-trans-polyprenyl)benzene-1,4-diol (R09737, EC 2.1.1.201). Catalysed by demethylmenaquinone methyltransferase / 2-methoxy-6-polyprenyl-1,4-benzoquinol methylase: FraEuI1c_6276.
(8) 5-Methoxy-2-methyl-3-(all-trans-polyprenyl)benzene-1,4-diol <=> 3-Demethylubiquinol. Reaction R12067. No gene is listed for this step.
(9) 3-Demethylubiquinol <=> Ubiquinol. S-Adenosyl-L-methionine + 3-Demethylubiquinol <=> S-Adenosyl-L-homocysteine + Ubiquinol (R12657, EC 2.1.1.64). Catalysed by 2-polyprenyl-6-hydroxyphenyl methylase / 3-demethylubiquinone-9 3-methyltransferase: FraEuI1c_3917.

## Dihydrokalafungin biosynthesis, octaketide => dihydrokalafungin (module M00779, partly present)
(1) Octaketide bicyclic intermediate <=> (S)-Chiral alcohol. Octaketide bicyclic intermediate + NADPH + H+ <=> (S)-Chiral alcohol + NADP+ (R09306, EC 1.1.1.-). Catalysed by ketoreductase RED1: FraEuI1c_1307.
(2) (S)-Chiral alcohol <=> (S)-Hemiketal (R09307). Catalysed by ketoreductase RED1: FraEuI1c_1307.
(3) (S)-Hemiketal <=> (S)-DNPA. (S)-Hemiketal <=> (S)-DNPA + H2O (R09308, EC 4.2.1.-). Catalysed by ketoreductase RED1: FraEuI1c_1307.
(4) (S)-DNPA <=> 6-Deoxydihydrokalafungin. Reaction R06695. No gene is listed for this step.
(5) 6-Deoxydihydrokalafungin => Dihydrokalafungin. 6-Deoxydihydrokalafungin + Reduced FMN + Oxygen <=> Dihydrokalafungin + FMN + H2O (R09314, EC 1.14.14.-). Catalysed by two-component flavin-dependent monooxygenase: FraEuI1c_1309. Then: Reduced FMN + NAD+ <=> FMN + NADH + H+ (R05705, EC 1.5.1.-). Catalysed by flavin reductase ActVB: FraEuI1c_4561. Then: 6-Deoxydihydrokalafungin + Oxygen <=> Dihydrokalafungin + H2O (R06696). No gene is listed for this reaction.

## Trehalose biosynthesis, D-glucose-1P => trehalose (module M00565, partly present)
(1) D-Glucose 1-phosphate <=> ADP-glucose. ATP + D-Glucose 1-phosphate <=> Diphosphate + ADP-glucose (R00948, EC 2.7.7.27). Catalysed by glucose-1-phosphate adenylyltransferase: FraEuI1c_4845.
(2) ADP-glucose <=> Amylose. Reaction R02421. No gene is listed for this step.
(3) Amylose <=> Starch (R02110, EC 2.4.1.18). Catalysed by 1,4-alpha-glucan branching enzyme: FraEuI1c_0965, FraEuI1c_6053; 1,4-alpha-glucan branching enzyme: FraEuI1c_1927.
(4) Starch <=> Maltodextrin. Starch + n H2O <=> (n+1) Maltodextrin (R11261, EC 3.2.1.68). Catalysed by isoamylase: FraEuI1c_0984, FraEuI1c_2311.
(5) Maltodextrin <=> 1-alpha-D-[(1->4)-alpha-D-Glucosyl](n-1)-alpha-D-glucopyranoside (R01824, EC 5.4.99.15). Catalysed by (1->4)-alpha-D-glucan 1-alpha-D-glucosylmutase: FraEuI1c_2310.
(6) 1-alpha-D-[(1->4)-alpha-D-Glucosyl](n-1)-alpha-D-glucopyranoside <=> alpha,alpha-Trehalose. 1-alpha-D-[(1->4)-alpha-D-Glucosyl](n-1)-alpha-D-glucopyranoside + H2O <=> alpha,alpha-Trehalose + Maltodextrin (R11256, EC 3.2.1.141). Catalysed by maltooligosyltrehalose trehalohydrolase: FraEuI1c_2309.

## Ornithine-ammonia cycle (module M00978, partly present)
(1) Ammonia <=> L-Glutamine. ATP + L-Glutamate + Ammonia <=> ADP + Orthophosphate + L-Glutamine (R00253, EC 6.3.1.2). Catalysed by glutamine synthetase: FraEuI1c_1746, FraEuI1c_1749, FraEuI1c_1750, FraEuI1c_5161, FraEuI1c_6813.
(2) L-Glutamine <=> Carbamoyl phosphate. 2 ATP + L-Glutamine + HCO3- + H2O <=> 2 ADP + Orthophosphate + L-Glutamate + Carbamoyl phosphate (R00575, EC 6.3.5.5). Catalysed by carbamoyl-phosphate synthase large subunit: FraEuI1c_1682; carbamoyl-phosphate synthase small subunit: FraEuI1c_1681.
(3) Carbamoyl phosphate <=> L-Citrulline. Carbamoyl phosphate + L-Ornithine <=> Orthophosphate + L-Citrulline (R01398, EC 2.1.3.3). Catalysed by ornithine carbamoyltransferase: FraEuI1c_1716.
(4) L-Citrulline <=> N-(L-Arginino)succinate. ATP + L-Citrulline + L-Aspartate <=> AMP + Diphosphate + N-(L-Arginino)succinate (R01954, EC 6.3.4.5). Catalysed by argininosuccinate synthase: FraEuI1c_1720.
(5) N-(L-Arginino)succinate <=> L-Arginine. N-(L-Arginino)succinate <=> Fumarate + L-Arginine (R01086, EC 4.3.2.1). Catalysed by argininosuccinate lyase: FraEuI1c_1718.
(6) L-Arginine <=> CO2 + Ammonia. Reaction R13308. No gene is listed for this step.

## Phenylalanine biosynthesis, chorismate => phenylpyruvate => phenylalanine (module M00024, partly present)
(1) Chorismate <=> Prephenate (R01715, EC 5.4.99.5). Catalysed by chorismate mutase: FraEuI1c_0739, FraEuI1c_3206.
(2) Prephenate <=> Phenylpyruvate. Prephenate <=> Phenylpyruvate + H2O + CO2 (R01373, EC 4.2.1.51). Catalysed by prephenate dehydratase: FraEuI1c_2304, FraEuI1c_3205.
(3) Phenylpyruvate <=> L-Phenylalanine. L-Phenylalanine + 2-Oxoglutarate <=> Phenylpyruvate + L-Glutamate (R00694, EC 2.6.1.1, 2.6.1.9). Catalysed by aspartate aminotransferase: FraEuI1c_6242; histidinol-phosphate aminotransferase: FraEuI1c_4992.

## C10-C20 isoprenoid biosynthesis, bacteria (module M00364, partly present)
(1) Dimethylallyl diphosphate + Isopentenyl diphosphate <=> Geranyl diphosphate. Dimethylallyl diphosphate + Isopentenyl diphosphate <=> Diphosphate + Geranyl diphosphate (R01658, EC 2.5.1.1). Catalysed by geranylgeranyl diphosphate synthase, type I: FraEuI1c_2765, FraEuI1c_5918.
(2) Geranyl diphosphate + Isopentenyl diphosphate <=> trans,trans-Farnesyl diphosphate. Geranyl diphosphate + Isopentenyl diphosphate <=> Diphosphate + trans,trans-Farnesyl diphosphate (R02003, EC 2.5.1.10). Catalysed by geranylgeranyl diphosphate synthase, type I: FraEuI1c_2765, FraEuI1c_5918.
(3) trans,trans-Farnesyl diphosphate + Isopentenyl diphosphate <=> Geranylgeranyl diphosphate. trans,trans-Farnesyl diphosphate + Isopentenyl diphosphate <=> Diphosphate + Geranylgeranyl diphosphate (R02061, EC 2.5.1.29). Catalysed by geranylgeranyl diphosphate synthase, type I: FraEuI1c_2765, FraEuI1c_5918.

## Further reactions
Cycloartenol <=> 24-Methylidenecycloartanol. Cycloartenol + S-Adenosyl-L-methionine <=> 24-Methylidenecycloartanol + S-Adenosyl-L-homocysteine (R07481, EC 2.1.1.41). Catalysed by sterol 24-C-methyltransferase: FraEuI1c_2154.
Zymosterol <=> Fecosterol. S-Adenosyl-L-methionine + Zymosterol <=> S-Adenosyl-L-homocysteine + Fecosterol (R04427, EC 2.1.1.41). Catalysed by sterol 24-C-methyltransferase: FraEuI1c_2154.
3-Oxo-OPC8-CoA <=> OPC6-CoA. OPC6-CoA + Acetyl-CoA <=> CoA + 3-Oxo-OPC8-CoA (R07891, EC 2.3.1.16). Catalysed by acetyl-CoA acyltransferase: FraEuI1c_2284, FraEuI1c_2487, FraEuI1c_2788, FraEuI1c_3234, FraEuI1c_3802, FraEuI1c_4202, FraEuI1c_4549, FraEuI1c_5285, FraEuI1c_5434, FraEuI1c_5441.
3-Oxo-OPC6-CoA <=> OPC4-CoA. OPC4-CoA + Acetyl-CoA <=> CoA + 3-Oxo-OPC6-CoA (R07895, EC 2.3.1.16). Catalysed by acetyl-CoA acyltransferase: FraEuI1c_2284, FraEuI1c_2487, FraEuI1c_2788, FraEuI1c_3234, FraEuI1c_3802, FraEuI1c_4202, FraEuI1c_4549, FraEuI1c_5285, FraEuI1c_5434, FraEuI1c_5441.
3-Oxo-OPC4-CoA <=> (+)-7-Isojasmonic acid CoA. (+)-7-Isojasmonic acid CoA + Acetyl-CoA <=> CoA + 3-Oxo-OPC4-CoA (R07899, EC 2.3.1.16). Catalysed by acetyl-CoA acyltransferase: FraEuI1c_2284, FraEuI1c_2487, FraEuI1c_2788, FraEuI1c_3234, FraEuI1c_3802, FraEuI1c_4202, FraEuI1c_4549, FraEuI1c_5285, FraEuI1c_5434, FraEuI1c_5441.
Acetyl-CoA <=> Acetoacetyl-CoA. 2 Acetyl-CoA <=> CoA + Acetoacetyl-CoA (R00238, EC 2.3.1.16, 2.3.1.9). Catalysed by acetyl-CoA C-acetyltransferase: FraEuI1c_0069, FraEuI1c_0959, FraEuI1c_1252, FraEuI1c_1370, FraEuI1c_1893, FraEuI1c_2516, FraEuI1c_3337, FraEuI1c_5255, FraEuI1c_5456, FraEuI1c_5641, FraEuI1c_5725; acetyl-CoA acyltransferase: FraEuI1c_2284, FraEuI1c_2487, FraEuI1c_2788, FraEuI1c_3234, FraEuI1c_3802, FraEuI1c_4202, FraEuI1c_4549, FraEuI1c_5285, FraEuI1c_5434, FraEuI1c_5441.
trans-Anhydromevalonate 5-phosphate <=> Isopentenyl phosphate. trans-Anhydromevalonate 5-phosphate <=> Isopentenyl phosphate + CO2 (R12895, EC 4.1.1.126). Catalysed by flavin prenyltransferase: FraEuI1c_6293.
2-Phosphoglycolate <=> Glycolate. 2-Phosphoglycolate + H2O <=> Glycolate + Orthophosphate (R01334, EC 3.1.3.18). Catalysed by phosphoglycolate phosphatase: FraEuI1c_2505; phosphoglycolate phosphatase: FraEuI1c_0138.
Glycolate + Oxygen <=> Glyoxylate + Hydrogen peroxide (R00475, EC 1.1.3.15). Catalysed by glycolate dehydrogenase FAD-linked subunit: FraEuI1c_3819.
Hydrogen peroxide <=> Oxygen. 2 Hydrogen peroxide <=> Oxygen + 2 H2O (R00009, EC 1.11.1.6). Catalysed by catalase: FraEuI1c_2030, FraEuI1c_6488.
Glyoxylate + L-Glutamate <=> 2-Oxoglutarate + Glycine. Glycine + 2-Oxoglutarate <=> Glyoxylate + L-Glutamate (R00372, EC 2.6.1.-). Catalysed by 2-aminoadipate transaminase: FraEuI1c_4690.
Glycine <=> L-Serine. 5,10-Methylenetetrahydrofolate + Glycine + H2O <=> Tetrahydrofolate + L-Serine (R00945, EC 2.1.2.1). Catalysed by glycine hydroxymethyltransferase: FraEuI1c_5151.
Glycine <=> Ammonia. Glycine + Tetrahydrofolate + NAD+ <=> 5,10-Methylenetetrahydrofolate + Ammonia + CO2 + NADH + H+ (R01221, EC 1.4.1.27). Catalysed by glycine cleavage system P protein (glycine dehydrogenase): FraEuI1c_0513; dihydrolipoyl dehydrogenase: FraEuI1c_1769; glycine cleavage system T protein (aminomethyltransferase): FraEuI1c_1770; glycine cleavage system H protein: FraEuI1c_2944.
Demethylmenaquinol <=> Menaquinol. Demethylmenaquinol + S-Adenosyl-L-methionine <=> Menaquinol + S-Adenosyl-L-homocysteine (R09736, EC 2.1.1.163). Catalysed by demethylmenaquinone methyltransferase / 2-methoxy-6-polyprenyl-1,4-benzoquinol methylase: FraEuI1c_6276.
Pretetramid <=> 6-Methylpretetramide. S-Adenosyl-L-methionine + Pretetramid <=> S-Adenosyl-L-homocysteine + 6-Methylpretetramide (R09189, EC 2.1.1.-). Catalysed by C-methyltransferase: FraEuI1c_4747.
D-Fructose 6-phosphate <=> D-Mannose 6-phosphate. D-Mannose 6-phosphate <=> D-Fructose 6-phosphate (R00772, EC 5.3.1.8). Catalysed by mannose-6-phosphate isomerase: FraEuI1c_6064; glucose/mannose-6-phosphate isomerase: FraEuI1c_6059.
D-Mannose 6-phosphate <=> D-Mannose 1-phosphate (R01818, EC 5.4.2.8). Catalysed by phosphomannomutase: FraEuI1c_6061, FraEuI1c_6132; mannose-1-phosphate guanylyltransferase / phosphomannomutase: FraEuI1c_2940.
D-Mannose 1-phosphate <=> GDP-mannose. GTP + D-Mannose 1-phosphate <=> Diphosphate + GDP-mannose (R00885, EC 2.7.7.13). Catalysed by mannose-1-phosphate guanylyltransferase: FraEuI1c_6075; mannose-1-phosphate guanylyltransferase / phosphomannomutase: FraEuI1c_2940.
Anthraniloyl-CoA <=> 2-Methylquinolin-4-ol. Anthraniloyl-CoA + 2 Malonyl-CoA <=> 2-Methylquinolin-4-ol + 3 CO2 + 3 CoA (R12049, EC 2.3.1.-). Catalysed by acyl carrier protein: FraEuI1c_1186, FraEuI1c_1216, FraEuI1c_1558, FraEuI1c_2630.
Indoleglycerol phosphate <=> Indole. Indoleglycerol phosphate <=> Indole + D-Glyceraldehyde 3-phosphate (R02340, EC 4.2.1.20). Catalysed by tryptophan synthase alpha chain: FraEuI1c_4970; tryptophan synthase beta chain: FraEuI1c_4971.
L-Methionine <=> S-Adenosyl-L-methionine. Orthophosphate + Diphosphate + S-Adenosyl-L-methionine <=> ATP + L-Methionine + H2O (R00177, EC 2.5.1.6). Catalysed by S-adenosylmethionine synthetase: FraEuI1c_1688, FraEuI1c_3573.
L-4-Hydroxyphenylglycine + L-Arginine + L-Serine <=> Nocardicin G. 5 ATP + 3 L-4-Hydroxyphenylglycine + L-Arginine + L-Serine + H2O <=> 5 AMP + 5 Diphosphate + Nocardicin G + L-4-Hydroxyphenylglycyl-L-arginine (R10880). Catalysed by MbtH protein: FraEuI1c_4536.
L-Arogenate <=> L-Phenylalanine. L-Arogenate <=> L-Phenylalanine + H2O + CO2 (R00691, EC 4.2.1.51). Catalysed by prephenate dehydratase: FraEuI1c_2304, FraEuI1c_3205.
trans,trans-Farnesyl diphosphate <=> di-trans,poly-cis-Undecaprenyl diphosphate. trans,trans-Farnesyl diphosphate + 8 Isopentenyl diphosphate <=> di-trans,poly-cis-Undecaprenyl diphosphate + 8 Diphosphate (R06447, EC 2.5.1.31). Catalysed by undecaprenyl diphosphate synthase: FraEuI1c_2207.
trans,trans-Farnesyl diphosphate <=> (1E,4S,5E,7R)-Germacra-1(10),5-dien-11-ol. trans,trans-Farnesyl diphosphate + H2O <=> (1E,4S,5E,7R)-Germacra-1(10),5-dien-11-ol + Diphosphate (R07647, EC 4.2.3.22). Catalysed by germacradienol/geosmin synthase: FraEuI1c_3502.
(1E,4S,5E,7R)-Germacra-1(10),5-dien-11-ol <=> Geosmin. (1E,4S,5E,7R)-Germacra-1(10),5-dien-11-ol + H2O <=> Geosmin + Acetone (R09487, EC 4.1.99.16). Catalysed by germacradienol/geosmin synthase: FraEuI1c_3502.
Acyl-carrier protein + Malonyl-CoA <=> Malonyl-[acyl-carrier protein]. Malonyl-CoA + Acyl-carrier protein <=> CoA + Malonyl-[acyl-carrier protein] (R01626, EC 2.3.1.39). Catalysed by [acyl-carrier-protein] S-malonyltransferase: FraEuI1c_1188, FraEuI1c_4262.
Ultra-long-chain mono-unsaturated trans-2-enoyl-[acyl-carrier protein] <=> Ultra-long-chain mono-unsaturated acyl-[acyl-carrier protein]. Ultra-long-chain mono-unsaturated acyl-[acyl-carrier protein] + NAD+ <=> Ultra-long-chain mono-unsaturated trans-2-enoyl-[acyl-carrier protein] + NADH + H+ (R13269, EC 1.3.1.118). Catalysed by meromycolic acid enoyl-[acyl-carrier protein] reductase: FraEuI1c_4819.
Ultra-long-chain di-unsaturated trans-2-enoyl-[acyl-carrier protein] <=> Ultra-long-chain di-unsaturated acyl-[acyl-carrier protein]. Ultra-long-chain di-unsaturated acyl-[acyl-carrier protein] + NAD+ <=> Ultra-long-chain di-unsaturated trans-2-enoyl-[acyl-carrier protein] + NADH + H+ (R13273, EC 1.3.1.118). Catalysed by meromycolic acid enoyl-[acyl-carrier protein] reductase: FraEuI1c_4819.
Propanoyl-CoA + Malonyl-CoA <=> 3,5,7,9,11,13,15,17,19-Nonaoxo-henicosanoyl-[acp]. Propanoyl-CoA + 9 Malonyl-CoA + Acyl-carrier protein <=> 3,5,7,9,11,13,15,17,19-Nonaoxo-henicosanoyl-[acp] + 9 CO2 + 9 CoA (R06644, EC 2.3.1.-). Catalysed by minimal PKS ketosynthase (KS/KS alpha): FraEuI1c_1317; minimal PKS chain-length factor (CLF/KS beta): FraEuI1c_1318; minimal PKS acyl carrier protein: FraEuI1c_1319.
7,9,12-Decaketide intermediate 4 <=> 7,9,12-Decaketide intermediate 5. 7,9,12-Decaketide intermediate 4 + NADPH + H+ <=> 7,9,12-Decaketide intermediate 5 + NADP+ (R09264, EC 1.1.1.-). Catalysed by ketoreductase: FraEuI1c_1326.
Acetyl-CoA <=> Malonyl-CoA. ATP + Acetyl-CoA + HCO3- <=> ADP + Orthophosphate + Malonyl-CoA (R00742, EC 6.4.1.2). Catalysed by acetyl-CoA carboxylase biotin carboxyl carrier protein: FraEuI1c_0798; acetyl-CoA/propionyl-CoA/long-chain acyl-CoA carboxylase, biotin carboxylase, biotin carboxyl carrier protein: FraEuI1c_6121; acetyl-CoA/propionyl-CoA carboxylase carboxyl transferase subunit: FraEuI1c_1184, FraEuI1c_3080.
Acetaldehyde <=> Acetate. Acetaldehyde + NAD+ + H2O <=> Acetate + NADH + H+ (R00710, EC 1.2.1.3). Catalysed by aldehyde dehydrogenase (NAD+): FraEuI1c_1410, FraEuI1c_1455, FraEuI1c_2537, FraEuI1c_2845, FraEuI1c_2858, FraEuI1c_3306, FraEuI1c_3320, FraEuI1c_3336, FraEuI1c_3390, FraEuI1c_3394, FraEuI1c_3413, FraEuI1c_3854, FraEuI1c_3977, FraEuI1c_4134, FraEuI1c_4176, FraEuI1c_4311, FraEuI1c_4321, FraEuI1c_4365, FraEuI1c_4431, FraEuI1c_4443, FraEuI1c_5102, FraEuI1c_5307, FraEuI1c_5398, FraEuI1c_5418, FraEuI1c_5483, FraEuI1c_5500, FraEuI1c_5996.
Acetate <=> Acetyl-CoA. ATP + Acetate + CoA <=> AMP + Diphosphate + Acetyl-CoA (R00235, EC 6.2.1.1). Catalysed by acetyl-CoA synthetase: FraEuI1c_0980, FraEuI1c_3580, FraEuI1c_4076, FraEuI1c_4121.
Propanoyl-CoA + Acetyl-CoA <=> 2-Methylacetoacetyl-CoA. Propanoyl-CoA + Acetyl-CoA <=> CoA + 2-Methylacetoacetyl-CoA (R00927, EC 2.3.1.16). Catalysed by acetyl-CoA acyltransferase: FraEuI1c_2284, FraEuI1c_2487, FraEuI1c_2788, FraEuI1c_3234, FraEuI1c_3802, FraEuI1c_4202, FraEuI1c_4549, FraEuI1c_5285, FraEuI1c_5434, FraEuI1c_5441.
cis-beta-D-Glucosyl-2-hydroxycinnamate <=> cis-2-Hydroxycinnamate. cis-beta-D-Glucosyl-2-hydroxycinnamate + H2O <=> cis-2-Hydroxycinnamate + D-Glucose (R04998, EC 3.2.1.21). Catalysed by beta-glucosidase: FraEuI1c_3421, FraEuI1c_5223; beta-glucosidase: FraEuI1c_3423, FraEuI1c_5652, FraEuI1c_6918.
Acetaldehyde <=> Acetate. Acetaldehyde + NADP+ + H2O <=> Acetate + NADPH + H+ (R00711, EC 1.2.1.-). Catalysed by aldehyde dehydrogenase: FraEuI1c_4957.
Malonyl-CoA <=> Dodecanoyl-[acyl-carrier protein]. Malonyl-CoA + Acetyl-CoA <=> Dodecanoyl-[acyl-carrier protein] (R11671). Catalysed by 3-oxoacyl-[acyl-carrier protein] reductase: FraEuI1c_0402, FraEuI1c_1907, FraEuI1c_3273, FraEuI1c_3311, FraEuI1c_4411, FraEuI1c_4642, FraEuI1c_4711, FraEuI1c_4751, FraEuI1c_5001, FraEuI1c_5254, FraEuI1c_5989, FraEuI1c_6581; [acyl-carrier-protein] S-malonyltransferase: FraEuI1c_1188, FraEuI1c_4262.
L-Aspartate <=> Oxaloacetate. L-Aspartate + 2-Oxoglutarate <=> Oxaloacetate + L-Glutamate (R00355, EC 2.6.1.1). Catalysed by aspartate aminotransferase: FraEuI1c_6242.
Phosphoenolpyruvate + Glycerone <=> Pyruvate + Glycerone phosphate (R01012, EC 2.7.1.121). Catalysed by phosphoenolpyruvate---glycerone phosphotransferase subunit DhaK: FraEuI1c_1223.
Pyruvate <=> Phosphoenolpyruvate. ATP + Pyruvate <=> ADP + Phosphoenolpyruvate (R00200, EC 2.7.1.40). Catalysed by pyruvate kinase: FraEuI1c_4833.
Pyruvate <=> Acetyl-CoA. Pyruvate + CoA + NAD+ <=> Acetyl-CoA + CO2 + NADH + H+ (R00209, EC 1.2.1.104). Catalysed by pyruvate dehydrogenase E1 component: FraEuI1c_1846, FraEuI1c_4813, FraEuI1c_5703; dihydrolipoyl dehydrogenase: FraEuI1c_1769; pyruvate dehydrogenase E2 component (dihydrolipoyllysine-residue acetyltransferase): FraEuI1c_1768.
Pyruvate <=> Acetyl-CoA. 2 Reduced ferredoxin + Acetyl-CoA + CO2 + 2 H+ <=> 2 Oxidized ferredoxin + Pyruvate + CoA (R01196, EC 1.2.7.11). Catalysed by 2-oxoglutarate/2-oxoacid ferredoxin oxidoreductase subunit alpha: FraEuI1c_6256; 2-oxoglutarate/2-oxoacid ferredoxin oxidoreductase subunit beta: FraEuI1c_6257.
Oxaloacetate <=> Phosphoenolpyruvate. GTP + Oxaloacetate <=> GDP + Phosphoenolpyruvate + CO2 (R00431, EC 4.1.1.32). Catalysed by phosphoenolpyruvate carboxykinase (GTP): FraEuI1c_0673.
Oxaloacetate <=> Phosphoenolpyruvate. ITP + Oxaloacetate <=> IDP + Phosphoenolpyruvate + CO2 (R00726, EC 4.1.1.32). Catalysed by phosphoenolpyruvate carboxykinase (GTP): FraEuI1c_0673.
4-Coumarate <=> 4-Hydroxystyrene. 4-Coumarate <=> 4-Hydroxystyrene + CO2 (R02952, EC 4.1.1.102). Catalysed by flavin prenyltransferase: FraEuI1c_6293.
Sinapyl alcohol <=> Syringyl lignin (R03919, EC 1.11.1.21). Catalysed by catalase-peroxidase: FraEuI1c_2007.
Dopamine <=> 3,4-Dihydroxyphenylacetaldehyde. Dopamine + H2O + Oxygen <=> 3,4-Dihydroxyphenylacetaldehyde + Ammonia + Hydrogen peroxide (R04300, EC 1.4.3.21). Catalysed by primary-amine oxidase: FraEuI1c_0778.
(S)-4-Hydroxymandelate <=> 4-Hydroxyphenylglyoxylate. (S)-4-Hydroxymandelate + Oxygen <=> 4-Hydroxyphenylglyoxylate + Hydrogen peroxide (R06633, EC 1.1.3.46). Catalysed by 4-hydroxymandelate oxidase: FraEuI1c_3200.
L-Tyrosine <=> 3-(4-Hydroxyphenyl)pyruvate. L-Tyrosine + 2-Oxoglutarate <=> 3-(4-Hydroxyphenyl)pyruvate + L-Glutamate (R00734, EC 2.6.1.1, 2.6.1.9). Catalysed by aspartate aminotransferase: FraEuI1c_6242; histidinol-phosphate aminotransferase: FraEuI1c_4992.
Coniferyl alcohol <=> Guaiacyl lignin (R02596, EC 1.11.1.21). Catalysed by catalase-peroxidase: FraEuI1c_2007.
4-Coumaryl alcohol <=> p-Hydroxyphenyl lignin (R04007, EC 1.11.1.21). Catalysed by catalase-peroxidase: FraEuI1c_2007.
Dimethylallyl diphosphate <=> tRNA containing 6-isopentenyladenosine. Dimethylallyl diphosphate + tRNA adenine <=> Diphosphate + tRNA containing 6-isopentenyladenosine (R01122, EC 2.5.1.75). Catalysed by tRNA dimethylallyltransferase: FraEuI1c_1144.
Dimethylallyl diphosphate <=> 1-Hydroxy-2-methyl-2-butenyl 4-diphosphate. Dimethylallyl diphosphate + 2 Oxidized ferredoxin + H2O <=> 1-Hydroxy-2-methyl-2-butenyl 4-diphosphate + 2 Reduced ferredoxin + 2 H+ (R08210, EC 1.17.7.4). Catalysed by 4-hydroxy-3-methylbut-2-en-1-yl diphosphate reductase: FraEuI1c_0692, FraEuI1c_5916.
Chorismate <=> 3-[(1-Carboxyvinyl)oxy]benzoate. Chorismate <=> 3-[(1-Carboxyvinyl)oxy]benzoate + H2O (R10666, EC 4.2.1.151). Catalysed by chorismate dehydratase: FraEuI1c_6288.
3-[(1-Carboxyvinyl)oxy]benzoate <=> 6-Amino-6-deoxyfutalosine. S-Adenosyl-L-methionine + 3-[(1-Carboxyvinyl)oxy]benzoate + H2O <=> 6-Amino-6-deoxyfutalosine + L-Methionine + HCO3- (R10667, EC 2.5.1.120). Catalysed by aminodeoxyfutalosine synthase: FraEuI1c_6291.
Dehypoxanthine futalosine <=> Cyclic dehypoxanthine futalosine. Dehypoxanthine futalosine + S-Adenosyl-L-methionine <=> Cyclic dehypoxanthine futalosine + 5'-Deoxyadenosine + L-Methionine (R08588, EC 1.21.98.1). Catalysed by cyclic dehypoxanthinyl futalosine synthase: FraEuI1c_6277.
Cyclic dehypoxanthine futalosine <=> 1,4-Dihydroxy-6-naphthoate. Cyclic dehypoxanthine futalosine <=> 1,4-Dihydroxy-6-naphthoate + Glycerone (R08589, EC 4.1.99.29). Catalysed by 5,8-dihydroxy-2-naphthoate synthase: FraEuI1c_0098.
Menaquinone <=> Menaquinol. Menaquinone + H+ + NADH <=> Menaquinol + NAD+ (R02964, EC 1.6.5.2). Catalysed by NAD(P)H dehydrogenase (quinone): FraEuI1c_4320.
6-Amino-6-deoxyfutalosine <=> Futalosine. 6-Amino-6-deoxyfutalosine + H2O <=> Futalosine + Ammonia (R10695, EC 3.5.4.40). Catalysed by aminodeoxyfutalosine deaminase: FraEuI1c_2183.
Futalosine <=> Dehypoxanthine futalosine. Futalosine + H2O <=> Dehypoxanthine futalosine + Hypoxanthine (R08587, EC 3.2.2.26). Catalysed by futalosine hydrolase: FraEuI1c_0099.
Phylloquinol <=> Phylloquinone. Phylloquinone + NADH + H+ <=> Phylloquinol + NAD+ (R03816, EC 1.6.5.2). Catalysed by NAD(P)H dehydrogenase (quinone): FraEuI1c_4320.
Diacetyl <=> (S)-Acetoin. Diacetyl + NADH + H+ <=> (S)-Acetoin + NAD+ (R09078, EC 1.1.1.304). Catalysed by meso-butanediol dehydrogenase / (S,S)-butanediol dehydrogenase / diacetyl reductase: FraEuI1c_2483, FraEuI1c_3085, FraEuI1c_3101.
L-Valine <=> 3-Methyl-2-oxobutanoic acid. L-Valine + Pyruvate <=> 3-Methyl-2-oxobutanoic acid + L-Alanine (R01215, EC 2.6.1.66). Catalysed by alanine-synthesizing transaminase: FraEuI1c_7119.
L-Valine <=> 3-Methyl-2-oxobutanoic acid. L-Valine + H2O + NAD+ <=> 3-Methyl-2-oxobutanoic acid + Ammonia + NADH + H+ (R01434, EC 1.4.1.23). Catalysed by valine dehydrogenase (NAD+): FraEuI1c_7081.
2-Oxoglutarate <=> Succinyl-CoA. 2 Reduced ferredoxin + Succinyl-CoA + CO2 + 2 H+ <=> 2 Oxidized ferredoxin + 2-Oxoglutarate + CoA (R01197, EC 1.2.7.11, 1.2.7.3). Catalysed by 2-oxoglutarate/2-oxoacid ferredoxin oxidoreductase subunit alpha: FraEuI1c_6256; 2-oxoglutarate/2-oxoacid ferredoxin oxidoreductase subunit beta: FraEuI1c_6257.
2-Oxoglutarate <=> Succinyl-CoA. 2-Oxoglutarate + CoA + NAD+ <=> Succinyl-CoA + CO2 + NADH + H+ (R08549, EC 1.2.1.105). Catalysed by dihydrolipoyl dehydrogenase: FraEuI1c_1769; multifunctional 2-oxoglutarate metabolism enzyme: FraEuI1c_0822.
L-Glutamate <=> 2-Oxoglutarate. 2 L-Glutamate + NADP+ <=> L-Glutamine + 2-Oxoglutarate + NADPH + H+ (R00114, EC 1.4.1.13). Catalysed by glutamate synthase (NADPH) large chain: FraEuI1c_4967; glutamate synthase (NADPH) small chain: FraEuI1c_4966.
L-Glutamate <=> L-Glutamyl 5-phosphate. ATP + L-Glutamate <=> ADP + L-Glutamyl 5-phosphate (R00239, EC 2.7.2.11). Catalysed by glutamate 5-kinase: FraEuI1c_1969, FraEuI1c_5033.
L-Glutamate <=> N-Acetyl-L-glutamate. Acetyl-CoA + L-Glutamate <=> CoA + N-Acetyl-L-glutamate (R00259, EC 2.3.1.1). Catalysed by glutamate N-acetyltransferase / amino-acid N-acetyltransferase: FraEuI1c_1713.
N-Acetyl-L-glutamate <=> N-Acetyl-L-glutamate 5-phosphate. ATP + N-Acetyl-L-glutamate <=> ADP + N-Acetyl-L-glutamate 5-phosphate (R02649, EC 2.7.2.8). Catalysed by acetylglutamate kinase: FraEuI1c_1714.
Uroporphyrinogen I <=> Coproporphyrinogen I. Uroporphyrinogen I <=> Coproporphyrinogen I + 4 CO2 (R04972, EC 4.1.1.37). Catalysed by uroporphyrinogen decarboxylase: FraEuI1c_2290.
Coproporphyrinogen III <=> Coproporphyrin III. Coproporphyrinogen III + 3 Oxygen <=> Coproporphyrin III + 3 Hydrogen peroxide (R04178, EC 1.3.3.15). Catalysed by protoporphyrinogen/coproporphyrinogen III oxidase: FraEuI1c_2291.
Protoporphyrin <=> Magnesium protoporphyrin. ATP + Protoporphyrin + Magnesium cation + H2O <=> ADP + Orthophosphate + Magnesium protoporphyrin + 2 H+ (R03877, EC 6.6.1.1). Catalysed by magnesium chelatase subunit D: FraEuI1c_0473; magnesium chelatase subunit I: FraEuI1c_0666.
Heme <=> Heme O. Heme + H2O + trans,trans-Farnesyl diphosphate <=> Heme O + Diphosphate (R07411, EC 2.5.1.141). Catalysed by heme o synthase: FraEuI1c_4863.
Heme O <=> Heme A. Heme O + H2O + 2 Acceptor <=> Heme A + 2 Reduced acceptor (R07412, EC 1.17.99.9). Catalysed by heme a synthase: FraEuI1c_4860.
3-Phospho-D-glycerate <=> 3-Phospho-D-glyceroyl phosphate. ATP + 3-Phospho-D-glycerate <=> ADP + 3-Phospho-D-glyceroyl phosphate (R01512, EC 2.7.2.3). Catalysed by phosphoglycerate kinase: FraEuI1c_4878.
3-Phospho-D-glycerate <=> 3-Phosphonooxypyruvate. 3-Phospho-D-glycerate + NAD+ <=> 3-Phosphonooxypyruvate + NADH + H+ (R01513, EC 1.1.1.95). Catalysed by D-3-phosphoglycerate dehydrogenase / 2-oxoglutarate reductase: FraEuI1c_1016, FraEuI1c_3545, FraEuI1c_5629.
L-Serine <=> Pyruvate. L-Serine <=> Pyruvate + Ammonia (R00220, EC 4.3.1.19). Catalysed by threonine dehydratase: FraEuI1c_6183.
O-Phospho-L-serine <=> 3-Phosphonooxypyruvate. O-Phospho-L-serine + 2-Oxoglutarate <=> 3-Phosphonooxypyruvate + L-Glutamate (R04173, EC 2.6.1.52). Catalysed by phosphoserine aminotransferase: FraEuI1c_7096.
L-Serine <=> L-Cysteine. L-Serine + Hydrogen sulfide <=> L-Cysteine + H2O (R00891, EC 4.2.1.22). Catalysed by cystathionine beta-synthase: FraEuI1c_6723.
L-Serine <=> L-Cystathionine. L-Serine + L-Homocysteine <=> L-Cystathionine + H2O (R01290, EC 4.2.1.22). Catalysed by cystathionine beta-synthase: FraEuI1c_6723.
L-Homocysteine <=> L-Methionine. 5-Methyltetrahydrofolate + L-Homocysteine <=> Tetrahydrofolate + L-Methionine (R00946, EC 2.1.1.13). Catalysed by 5-methyltetrahydrofolate--homocysteine methyltransferase: FraEuI1c_2999.
2-(2'-Methylthio)ethylmalic acid <=> 3-(2'-Methylthio)ethylmalic acid (R08620, EC 4.2.1.170). Catalysed by 3-isopropylmalate/(R)-2-methylmalate dehydratase large subunit: FraEuI1c_1036.
2-Oxo-5-methylthiopentanoic acid <=> Homomethionine. 2-Oxo-5-methylthiopentanoic acid + L-Amino acid <=> Homomethionine + 2-Oxo acid (R08622, EC 2.6.1.-). Catalysed by branched-chain amino acid aminotransferase: FraEuI1c_1024.
D-Glycerate <=> 2-Phospho-D-glycerate. D-Glycerate + ATP <=> 2-Phospho-D-glycerate + ADP (R08572, EC 2.7.1.165). Catalysed by glycerate 2-kinase: FraEuI1c_0056.
2-Phospho-D-glycerate <=> Phosphoenolpyruvate. 2-Phospho-D-glycerate <=> Phosphoenolpyruvate + H2O (R00658, EC 4.2.1.11). Catalysed by enolase 1/2/3: FraEuI1c_0652.
2-Phospho-D-glycerate <=> 3-Phospho-D-glycerate (R01518, EC 5.4.2.11). Catalysed by 2,3-bisphosphoglycerate-dependent phosphoglycerate mutase: FraEuI1c_6326.
Ammonia <=> L-Glutamine. L-Glutamine + H2O <=> L-Glutamate + Ammonia (R00256, EC 6.3.5.5). Catalysed by carbamoyl-phosphate synthase large subunit: FraEuI1c_1682; carbamoyl-phosphate synthase small subunit: FraEuI1c_1681.
L-Proline <=> (S)-1-Pyrroline-5-carboxylate. L-Proline + NAD+ <=> (S)-1-Pyrroline-5-carboxylate + NADH + H+ (R01248, EC 1.5.1.2). Catalysed by pyrroline-5-carboxylate reductase: FraEuI1c_6319.
L-Proline <=> (S)-1-Pyrroline-5-carboxylate. L-Proline + NADP+ <=> (S)-1-Pyrroline-5-carboxylate + NADPH + H+ (R01251, EC 1.5.1.2). Catalysed by pyrroline-5-carboxylate reductase: FraEuI1c_6319.
L-Proline <=> (S)-1-Pyrroline-5-carboxylate. L-Proline + Quinone <=> (S)-1-Pyrroline-5-carboxylate + Hydroquinone (R01253, EC 1.5.5.2). Catalysed by proline dehydrogenase: FraEuI1c_4694.
ATP + Glycerol <=> ADP + sn-Glycerol 3-phosphate (R00847, EC 2.7.1.30). Catalysed by glycerol kinase: FraEuI1c_4856.
Links sn-Glycerol 3-phosphate and Glycerol. sn-Glycerol 3-phosphate + H2O <=> Glycerol + Orthophosphate (R00841, EC 3.1.3.21). Catalysed by glycerol-1-phosphatase: FraEuI1c_1725.
Links D-Glyceraldehyde and D-Glycerate. D-Glyceraldehyde + NAD+ + H2O <=> D-Glycerate + NADH + H+ (R01752, EC 1.2.1.3). Catalysed by aldehyde dehydrogenase (NAD+): FraEuI1c_1410, FraEuI1c_1455, FraEuI1c_2537, FraEuI1c_2845, FraEuI1c_2858, FraEuI1c_3306, FraEuI1c_3320, FraEuI1c_3336, FraEuI1c_3390, FraEuI1c_3394, FraEuI1c_3413, FraEuI1c_3854, FraEuI1c_3977, FraEuI1c_4134, FraEuI1c_4176, FraEuI1c_4311, FraEuI1c_4321, FraEuI1c_4365, FraEuI1c_4431, FraEuI1c_4443, FraEuI1c_5102, FraEuI1c_5307, FraEuI1c_5398, FraEuI1c_5418, FraEuI1c_5483, FraEuI1c_5500, FraEuI1c_5996.
Links Triacylglycerol and 1,2-Diacyl-sn-glycerol. Triacylglycerol + H2O <=> 1,2-Diacyl-sn-glycerol + Fatty acid (R02250, EC 3.1.1.3). Catalysed by triacylglycerol lipase: FraEuI1c_3433.
Phosphatidylserine <=> Phosphatidylethanolamine. Phosphatidylserine <=> Phosphatidylethanolamine + CO2 (R02055, EC 4.1.1.65). Catalysed by phosphatidylserine decarboxylase: FraEuI1c_4023.
Phosphatidate <=> CDP-diacylglycerol. CTP + Phosphatidate <=> Diphosphate + CDP-diacylglycerol (R01799, EC 2.7.7.41). Catalysed by phosphatidate cytidylyltransferase: FraEuI1c_1084.
Phosphatidate <=> 1-Acyl-sn-glycerol 3-phosphate. Phosphatidate + CoA <=> 1-Acyl-sn-glycerol 3-phosphate + Acyl-CoA (R02241, EC 2.3.1.51). Catalysed by 1-acyl-sn-glycerol-3-phosphate acyltransferase: FraEuI1c_1815, FraEuI1c_2933, FraEuI1c_3377, FraEuI1c_3662.
Phosphatidylcholine <=> 1,2-Diacyl-sn-glycerol. Phosphatidylcholine + H2O <=> 1,2-Diacyl-sn-glycerol + Choline phosphate (R01312, EC 3.1.4.3). Catalysed by phospholipase C: FraEuI1c_0578, FraEuI1c_3034, FraEuI1c_3493.
Links Triacylglycerol and 1,2-Diacyl-sn-glycerol. Triacylglycerol + CoA <=> 1,2-Diacyl-sn-glycerol + Acyl-CoA (R02251, EC 2.3.1.20). Catalysed by wax synthase / diacylglycerol O-acyltransferase: FraEuI1c_0392, FraEuI1c_6660.
